# Sesquiterpenoid and triterpenoid biosynthesis - Bradyrhizobium sp. C-145
KEGG pathway braz00909
Organism: Bradyrhizobium sp. C-145 (Prokaryotes > Bacteria > Alphaproteobacteria > Bradyrhizobium)
Projected from a reference pathway through KEGG orthologs, so not all of it need apply to this organism.
Class: Metabolism > Metabolism of terpenoids and polyketides

Reactions
* Squalene <=> Diploptene (R07322, EC 5.4.99.17). Catalysed by squalene-hopene/tetraprenyl-beta-curcumene cyclase: shc (LRP30_12840).
* Squalene => Diplopterol. Squalene + H2O <=> Diplopterol (R07323, EC 4.2.1.129). Catalysed by squalene-hopene/tetraprenyl-beta-curcumene cyclase: shc.
